Path2Models BMID000000142786: Folate biosynthesis
Organism: Mycoplasma hyorhinis SK76
6 reactions and 2 genes.
The model assigns no subsystems; reactions are grouped by the KEGG pathway of their KEGG reaction, so a group may be only a fragment of its pathway. Arrows are two-way because the pipeline did not curate directions.

reaction | equation | compartment | EC | gene rule | PMID
MNXR14999_i: dihydrofolate:NAD+ oxidoreductase | H(+) + NADH(2-) + folate <-> dihydrofolate(2-) + NAD(+) | intracellular | 1.5.1.3 | MOS_068 or MOS_764 | -
MNXR14705_i: 5,6,7,8-tetrahydrofolate:NAD+ oxidoreductase | H(+) + NADH(2-) + dihydrofolate(2-) <-> (6S)-5,6,7,8-tetrahydrofolate + NAD(+) | intracellular | 1.5.1.3 | MOS_068 or MOS_764 | -
MNXR14706_i: 5,6,7,8-tetrahydrofolate:NAD+ oxidoreductase | 2 H(+) + 2 NADH(2-) + folate <-> (6S)-5,6,7,8-tetrahydrofolate + 2 NAD(+) | intracellular | 1.5.1.3 | MOS_068 or MOS_764 | -
MNXR1561_i: 5,6,7,8-tetrahydrofolate:NADP+ oxidoreductase | H(+) + dihydrofolate(2-) + NADPH <-> NADP(+) + (6S)-5,6,7,8-tetrahydrofolate | intracellular | 1.5.1.3 | MOS_068 or MOS_764 | -
MNXR2269_i: dihydrofolate:NADP+ oxidoreductase | H(+) + NADPH + folate <-> dihydrofolate(2-) + NADP(+) | intracellular | 1.5.1.3 | MOS_068 or MOS_764 | -
MNXR14707_i: 5,6,7,8-tetrahydrofolate:NADP+ oxidoreductase | 2 H(+) + 2 NADPH + folate <-> 2 NADP(+) + (6S)-5,6,7,8-tetrahydrofolate | intracellular | 1.5.1.3 | MOS_068 or MOS_764 | -

Genes: MOS_068, MOS_764